SRR9274939.asm1 (Gibbons-Lab/2021_microbiome_course_data): Transport, solvent extrusion
Organism: an organism or community that the file does not name
4 reactions and 2 genes.
The model file names no subsystems; reactions are grouped by the subsystem or pathway that their identifiers have in BiGG, VMH, KEGG or MetaCyc, so a group may be only a fragment of its pathway.

- ATP [cytosol] + Chloramphenicol [cytosol] + H2O [cytosol] => ADP [cytosol] + Chloramphenicol [extracellular space] + H+ [cytosol] + Phosphate [cytosol]. Chloramphenicol extrusion via ABC system, encoded by k141_45_119.
- Formaldehyde [cytosol] + H+ [periplasm] => Formaldehyde [periplasm] + H+ [cytosol]. Formaldehyde extrusion  pp, encoded by k141_60_123.
- H+ [periplasm] + Indole 3 acetate [cytosol] => H+ [cytosol] + Indole 3 acetate [periplasm]. Indole 3 acetic acid export  periplasm, no gene assigned.
- ATP [cytosol] + H2O [cytosol] + Phenylethyl alcohol [cytosol] => ADP [cytosol] + H+ [cytosol] + Phenylethyl alcohol [extracellular space] + Phosphate [cytosol]. Phenylethanol extrusiont via ABC system, encoded by k141_45_119.

Genes: k141_45_119, k141_60_123